Lactobacillus senioris DSM 24302 = JCM 17472 (Tjmoutinho/Lactobacillus): Vitamin B6 metabolism
Organism: Lentilactobacillus senioris DSM 24302 = JCM 17472
5 reactions and 3 genes.
The model file names no subsystems; reactions are grouped by the subsystem or pathway that their identifiers have in BiGG, VMH, KEGG or MetaCyc, so a group may be only a fragment of its pathway.

reaction | equation | compartment | EC | gene rule | PMID
D-erythrose 4-phosphate:NAD+ oxidoreductase | H2O + NAD + D-Erythrose4-phosphate → NADH + 2 H+ + 4-Phosphoerythronate | cytosol | 1.2.1.72 | 1423802_._3_._peg_._394 | -
ATP:pyridoxal 5'-phosphotransferase | ATP + Pyridoxal ⇌ ADP + Pyridoxal phosphate + H+ | cytosol | 2.7.1.35 | 1423802_._3_._peg_._1603 or 1423802_._3_._peg_._532 | -
ATP:pyridoxine 5'-phosphotransferase | ATP + Pyridoxol ⇌ ADP + H+ + Pyridoxine phosphate | cytosol | 2.7.1.-, 2.7.1.35 | 1423802_._3_._peg_._1603 or 1423802_._3_._peg_._532 | -
ATP:pyridoxal 5'-phosphotransferase | ATP + PM ⇌ ADP + H+ + Pyridoxamine phosphate | cytosol | 2.7.1.35 | 1423802_._3_._peg_._1603 or 1423802_._3_._peg_._532 | -
Pyridoxal 5-phosphate synthase | L-Glutamine + Glyceraldehyde3-phosphate + D-Ribulose5-phosphate → 3 H2O + Phosphate + Pyridoxal phosphate + L-Glutamate + H+ | cytosol | - | - | -

Genes: 1423802_._3_._peg_._394, 1423802_._3_._peg_._1603, 1423802_._3_._peg_._532